RBA model of The Consensus Genome-Scale Metabolic Model of Yeast (SchubertP/DeleteriousGenes): Terpenoid backbone biosynthesis
Organism: Saccharomyces cerevisiae S288C
33 reactions and 13 genes.

- acetoacetyl-CoA [mitochondrion] + acetyl-CoA [mitochondrion] + H2O [mitochondrion] => 3-hydroxy-3-methylglutaryl-CoA [mitochondrion] + CoA [mitochondrion] + H+ [mitochondrion] + fwd efficiency HMGCOASm_enzyme [cytoplasm]. hydroxymethylglutaryl CoA synthase (EC 2.3.3.10), encoded by ERG13 [YML126C].
- isopentenyl diphosphate [mitochondrion] + pentaprenyl diphosphate [mitochondrion] => diphosphate [mitochondrion] + hexaprenyl diphosphate [mitochondrion] + fwd efficiency PPTTm_enzyme [cytoplasm]. trans-pentaprenyltranstransferase (EC 2.5.1.-), encoded by COQ1 [YBR003W]. PMID 2198286.
- farnesyl diphosphate [lipid particle] + isopentenyl diphosphate [lipid particle] => diphosphate [lipid particle] + geranylgeranyl diphosphate [lipid particle] + fwd efficiency r_0281_enzyme [cytoplasm]. cis-prenyltransferase step 01 (EC 2.5.1.87), encoded by RER2 [YBR002C] and NUS1 [YDL193W]. PMID 12702274.
- geranylgeranyl diphosphate [lipid particle] + isopentenyl diphosphate [lipid particle] => diphosphate [lipid particle] + pentaprenyl diphosphate [lipid particle] + fwd efficiency r_0282_enzyme [cytoplasm]. cis-prenyltransferase step 02 (EC 2.5.1.87), encoded by RER2 [YBR002C] and NUS1 [YDL193W]. PMID 12702274.
- isopentenyl diphosphate [lipid particle] + pentaprenyl diphosphate [lipid particle] => diphosphate [lipid particle] + hexaprenyl diphosphate [lipid particle] + fwd efficiency r_0283_enzyme [cytoplasm]. cis-prenyltransferase step 03 (EC 2.5.1.87), encoded by RER2 [YBR002C] and NUS1 [YDL193W]. PMID 12702274.
- hexaprenyl diphosphate [lipid particle] + isopentenyl diphosphate [lipid particle] => diphosphate [lipid particle] + heptaprenyl diphosphate [lipid particle] + fwd efficiency r_0284_enzyme [cytoplasm]. cis-prenyltransferase step 04 (EC 2.5.1.87), encoded by RER2 [YBR002C] and NUS1 [YDL193W]. PMID 12702274.
- heptaprenyl diphosphate [lipid particle] + isopentenyl diphosphate [lipid particle] => diphosphate [lipid particle] + octaprenyl diphosphate [lipid particle] + fwd efficiency r_0285_enzyme [cytoplasm]. cis-prenyltransferase step 05 (EC 2.5.1.87), encoded by RER2 [YBR002C] and NUS1 [YDL193W]. PMID 12702274.
- isopentenyl diphosphate [lipid particle] + octaprenyl diphosphate [lipid particle] => diphosphate [lipid particle] + nonaprenyl diphosphate [lipid particle] + fwd efficiency r_0286_enzyme [cytoplasm]. cis-prenyltransferase step 06 (EC 2.5.1.87), encoded by RER2 [YBR002C] and NUS1 [YDL193W]. PMID 12702274.
- isopentenyl diphosphate [lipid particle] + nonaprenyl diphosphate [lipid particle] => decaprenyl diphosphate [lipid particle] + diphosphate [lipid particle] + fwd efficiency r_0287_enzyme [cytoplasm]. cis-prenyltransferase step 07 (EC 2.5.1.87), encoded by RER2 [YBR002C] and NUS1 [YDL193W]. PMID 12702274.
- decaprenyl diphosphate [lipid particle] + isopentenyl diphosphate [lipid particle] => diphosphate [lipid particle] + undecaprenyl diphosphate [lipid particle] + fwd efficiency r_0288_enzyme [cytoplasm]. cis-prenyltransferase step 08 (EC 2.5.1.87), encoded by RER2 [YBR002C] and NUS1 [YDL193W]. PMID 12702274.
- isopentenyl diphosphate [lipid particle] + undecaprenyl diphosphate [lipid particle] => diphosphate [lipid particle] + dodecaprenyl diphosphate [lipid particle] + fwd efficiency r_0289_enzyme [cytoplasm]. cis-prenyltransferase step 09 (EC 2.5.1.87), encoded by RER2 [YBR002C] and NUS1 [YDL193W]. PMID 12702274.
- dodecaprenyl diphosphate [lipid particle] + isopentenyl diphosphate [lipid particle] => diphosphate [lipid particle] + tridecaprenyl diphosphate [lipid particle] + fwd efficiency r_0290_enzyme [cytoplasm]. cis-prenyltransferase step 10 (EC 2.5.1.87), encoded by RER2 [YBR002C] and NUS1 [YDL193W]. PMID 12702274.
- isopentenyl diphosphate [lipid particle] + tridecaprenyl diphosphate [lipid particle] => diphosphate [lipid particle] + tetradecaprenyl diphosphate [lipid particle] + fwd efficiency r_0291_enzyme [cytoplasm]. cis-prenyltransferase step 11 (EC 2.5.1.87), encoded by RER2 [YBR002C] and NUS1 [YDL193W]. PMID 12702274.
- isopentenyl diphosphate [lipid particle] + tetradecaprenyl diphosphate [lipid particle] => diphosphate [lipid particle] + pentadecaprenyl diphosphate [lipid particle] + fwd efficiency r_0292_enzyme [cytoplasm]. cis-prenyltransferase step 12 (EC 2.5.1.87), encoded by RER2 [YBR002C] and NUS1 [YDL193W]. PMID 12702274.
- isopentenyl diphosphate [lipid particle] + pentadecaprenyl diphosphate [lipid particle] => diphosphate [lipid particle] + hexadecaprenyl diphosphate [lipid particle] + fwd efficiency r_0293_enzyme [cytoplasm]. cis-prenyltransferase step 13 (EC 2.5.1.87), encoded by RER2 [YBR002C] and NUS1 [YDL193W]. PMID 12702274.
- hexadecaprenyl diphosphate [lipid particle] + isopentenyl diphosphate [lipid particle] + rev efficiency r_0294_enzyme [cytoplasm] <=> diphosphate [lipid particle] + heptadecaprenyl diphosphate [lipid particle] + fwd efficiency r_0294_enzyme [cytoplasm]. cis-prenyltransferase step 14 (EC 2.5.1.87), encoded by RER2 [YBR002C] and NUS1 [YDL193W]. PMID 12702274.
- farnesyl diphosphate [lipid particle] + 15 isopentenyl diphosphate [lipid particle] + rev efficiency r_0295_enzyme [cytoplasm] <=> 15 diphosphate [lipid particle] + octadecaprenyl diphosphate [lipid particle] + fwd efficiency r_0295_enzyme [cytoplasm]. cis-prenyltransferase step 15 (EC 2.5.1.87), encoded by NUS1 [YDL193W] and SRT1 [YMR101C]. PMID 12702274.
- isopentenyl diphosphate [lipid particle] + octadecaprenyl diphosphate [lipid particle] => diphosphate [lipid particle] + nonadecaprenyl diphosphate [lipid particle] + fwd efficiency r_0296_enzyme [cytoplasm]. cis-prenyltransferase step 16 (EC 2.5.1.87), encoded by NUS1 [YDL193W] and SRT1 [YMR101C]. PMID 12702274.
- isopentenyl diphosphate [lipid particle] + nonadecaprenyl diphosphate [lipid particle] => diphosphate [lipid particle] + icosaprenyl diphosphate [lipid particle] + fwd efficiency r_0297_enzyme [cytoplasm]. cis-prenyltransferase step 17 (EC 2.5.1.87), encoded by NUS1 [YDL193W] and SRT1 [YMR101C]. PMID 12702274.
- icosaprenyl diphosphate [lipid particle] + isopentenyl diphosphate [lipid particle] => diphosphate [lipid particle] + henicosaprenyl diphosphate [lipid particle] + fwd efficiency r_0298_enzyme [cytoplasm]. cis-prenyltransferase step 18 (EC 2.5.1.87), encoded by NUS1 [YDL193W] and SRT1 [YMR101C]. PMID 12702274.
- henicosaprenyl diphosphate [lipid particle] + isopentenyl diphosphate [lipid particle] => diphosphate [lipid particle] + docosaprenyl diphosphate [lipid particle] + fwd efficiency r_0299_enzyme [cytoplasm]. cis-prenyltransferase step 19 (EC 2.5.1.87), encoded by NUS1 [YDL193W] and SRT1 [YMR101C]. PMID 12702274.
- 3-hydroxy-3-methylglutaryl-CoA + 2 H+ + 2 NADPH => (R)-mevalonate + CoA + 2 NADP(+) + fwd efficiency HMGCOAR_iso1_enzyme in the cytoplasm. hydroxymethylglutaryl CoA reductase (iso1) (EC 1.1.1.34), encoded by HMG2 [YLR450W].
- (R)-mevalonate + ATP => (R)-5-phosphomevalonic acid + ADP + H+ + fwd efficiency MEVK1_enzyme in the cytoplasm. mevalonate kinase (atp) (EC 2.7.1.36), encoded by ERG12 [YMR208W].
- (R)-5-phosphomevalonic acid + ATP => (R)-5-diphosphomevalonic acid + ADP + fwd efficiency PMEVK_enzyme in the cytoplasm. phosphomevalonate kinase (EC 2.7.4.2), encoded by ERG8 [YMR220W].
- (R)-5-diphosphomevalonic acid + ATP => ADP + CO2 + isopentenyl diphosphate + phosphate + fwd efficiency DPMVD_enzyme in the cytoplasm. mevalonate pyrophoshate decarboxylase (EC 4.1.1.33), encoded by MVD1 [YNR043W].
- isopentenyl diphosphate + prenyl diphosphate(3-) => diphosphate + geranyl diphosphate + fwd efficiency DMATT_enzyme in the cytoplasm. dimethylallyltranstransferase (EC 2.5.1.1, 2.5.1.10), encoded by ERG20 [YJL167W].
- geranyl diphosphate + isopentenyl diphosphate => farnesyl diphosphate + diphosphate + fwd efficiency GRTT_enzyme in the cytoplasm. geranyltranstransferase (EC 2.5.1.1, 2.5.1.10), encoded by ERG20 [YJL167W].
- farnesyl diphosphate + isopentenyl diphosphate => geranylgeranyl diphosphate + diphosphate + fwd efficiency FRTT_enzyme in the cytoplasm. farnesyltranstransferase (EC 2.5.1.-, 2.5.1.1, 2.5.1.10, 2.5.1.29), encoded by BTS1 [YPL069C]. PMID 7665600.
- isopentenyl diphosphate + rev efficiency IPDDI_enzyme <=> prenyl diphosphate(3-) + fwd efficiency IPDDI_enzyme in the cytoplasm. isopentenyl-diphosphate D-isomerase (EC 5.3.3.2), encoded by IDI1 [YPL117C].
- (R)-mevalonate + CTP => (R)-5-phosphomevalonic acid + CDP + H+ + fwd efficiency MEVK2_enzyme in the cytoplasm. mevalonate kinase (ctp) (EC 2.7.1.36), encoded by ERG12 [YMR208W].
- (R)-mevalonate + GTP => (R)-5-phosphomevalonic acid + GDP + H+ + fwd efficiency MEVK3_enzyme in the cytoplasm. mevalonate kinase (gtp) (EC 2.7.1.36), encoded by ERG12 [YMR208W].
- (R)-mevalonate + UTP => (R)-5-phosphomevalonic acid + H+ + UDP + fwd efficiency MEVK4_enzyme in the cytoplasm. mevalonate kinase (UTP) (EC 2.7.1.36), encoded by ERG12 [YMR208W].
- 3-hydroxy-3-methylglutaryl-CoA + 2 H+ + 2 NADPH => (R)-mevalonate + CoA + 2 NADP(+) + fwd efficiency HMGCOAR_iso2_enzyme in the cytoplasm. hydroxymethylglutaryl CoA reductase (iso2) (EC 1.1.1.34), encoded by HMG1 [YML075C].